One subsystem of 136 (SBRG/bigg_models), a genome-scale metabolic model of an organism or community that the file does not name: 10 reactions and 13 genes.

1. Alanine racemase, EC 5.1.1.1
   L-Alanine ⇌ D-Alanine  (cytosol)
   Genes: ECIAI39_1880 or ECIAI39_4473

2. D-Amino acid dehydrogenase, EC 1.4.99.1
   D-Alanine + H2O + Flavin adenine dinucleotide oxidized → Pyruvate + Ammonium + Flavin adenine dinucleotide reduced  (cytosol)
   Genes: ECIAI39_1881

3. L-alanine transaminase, EC 2.6.1.2
   L-Alanine + 2-Oxoglutarate ⇌ Pyruvate + L-Glutamate  (cytosol)
   Genes: ECIAI39_2437 or ECIAI39_2523

4. Aspartate transaminase, EC 2.6.1.1
   2-Oxoglutarate + L-Aspartate ⇌ Oxaloacetate + L-Glutamate  (cytosol)
   Genes: ECIAI39_2219

5. L-asparaginase, EC 3.5.1.1, 3.5.1.38, 3.5.5.4
   H2O + L-Asparagine → Ammonium + L-Aspartate  (periplasm)
   Genes: ECIAI39_3381

6. VPAMT
   L-Alanine + 3-Methyl-2-oxobutanoate → L-Valine + Pyruvate  (cytosol)
   Genes: ECIAI39_4084

7. L-asparaginase, EC 3.5.1.1, 3.5.1.38, 3.5.5.4
   L-Asparagine + H2O → L-Aspartate + Ammonium  (cytosol)
   Genes: ECIAI39_1288 or ECIAI39_0805

8. Asparagine synthase (glutamine-hydrolysing), EC 6.3.5.4
   L-Glutamine + H2O + ATP + L-Aspartate → H+ + AMP + L-Asparagine + L-Glutamate + Diphosphate  (cytosol)
   Genes: ECIAI39_0631

9. Asparagine synthetase, EC 6.3.1.1, 6.3.5.4
   ATP + Ammonium + L-Aspartate → AMP + H+ + L-Asparagine + Diphosphate  (cytosol)
   Genes: ECIAI39_4348

10. L-aspartase, EC 4.3.1.1
   L-Aspartate → Fumarate + Ammonium  (cytosol)
   Genes: ECIAI39_4604

Subsystem: Alanine and Aspartate Metabolism